pyruvate fermentation to (R)-acetoin I in an organism or community that the file does not name
Subsystem of GCA_900637515.1 (dienerlab/2026_strain_course), a genome-scale metabolic model of an organism or community that the file does not name. It holds 7 reactions and 3 genes.

1. pyruvate:pyruvate acetaldehydetransferase (decarboxylating) (rxn00003_c0), EC 2.2.1.6
   H+ + 2 Pyruvate -> CO2 + ALCTT  (cytosol)
   Genes: LR134375_1_1487 or LR134375_1_481 or LR134375_1_953

2. 2-Acetolactate pyruvate-lyase (carboxylating) (rxn02185_c0), EC 2.2.1.6
   ALCTT + TPP <-> Pyruvate + 2-Hydroxyethyl-ThPP  (cytosol)
   Genes: LR134375_1_1487 or LR134375_1_481 or LR134375_1_953

3. pyruvate:thiamin diphosphate acetaldehydetransferase (decarboxylating) (rxn00011_c0), EC 2.2.1.6
   H+ + Pyruvate + TPP -> CO2 + 2-Hydroxyethyl-ThPP  (cytosol)
   Genes: LR134375_1_1487 or LR134375_1_481 or LR134375_1_953

4. (S)-2-Aceto-2-hydroxybutanoate pyruvate-lyase (carboxylating) (rxn03194_c0), EC 2.2.1.6
   2-Hydroxyethyl-ThPP + 2-Oxobutyrate <-> TPP + 2-Aceto-2-hydroxybutanoate  (cytosol)
   Genes: LR134375_1_1487 or LR134375_1_481 or LR134375_1_953

5. (S)-2-Acetolactate pyruvate-lyase (carboxylating) (rxn15491_c0), EC 2.2.1.6
   TPP + (2S)-2-hydroxy-2-methyl-3-oxobutanoate <-> Pyruvate + 2-Hydroxyethyl-ThPP  (cytosol)
   Genes: LR134375_1_1487 or LR134375_1_481 or LR134375_1_953

6. pyruvate:2-oxobutanoate acetaldehydetransferase (decarboxylating) (rxn08043_c0), EC 2.2.1.6
   H+ + Pyruvate + 2-Oxobutyrate -> CO2 + 2-Aceto-2-hydroxybutanoate  (cytosol)
   Genes: LR134375_1_1487 or LR134375_1_481 or LR134375_1_953

7. pyruvate:pyruvate acetaldehydetransferase (decarboxylating) (rxn15021_c0), EC 2.2.1.6
   H+ + 2 Pyruvate -> CO2 + (2S)-2-hydroxy-2-methyl-3-oxobutanoate  (cytosol)
   Genes: LR134375_1_1487 or LR134375_1_481 or LR134375_1_953

Genes: LR134375_1_1487, LR134375_1_481, LR134375_1_953